One subsystem of Clostridium difficile 630 (csbl/Jenior_CdifficileGENRE_2021), a genome-scale metabolic model of Clostridioides difficile 630: 16 reactions and 14 genes.
The model file names no subsystems; reactions are grouped by the subsystem or pathway that their identifiers have in BiGG, VMH, KEGG or MetaCyc, so a group may be only a fragment of its pathway.

1. N-Acetylneuraminate pyruvate-lyase (N-acetyl-D-mannosamine-forming), EC 2.7.1.59, 4.1.3.3, 4.2.1.66
   Neu5Ac ⇌ Pyruvate + N-Acetyl-D-mannosamine  (cytosol)
   Genes: 272563_._8_._peg_._2355 or 272563_._8_._peg_._2355

2. ATP:N-acyl-D-mannosamine 6-phosphotransferase, EC 2.7.1.60
   ATP + N-Acetyl-D-mannosamine → ADP + H+ + N-Acetylmannosamine 6-phosphate  (cytosol)
   Genes: 272563_._8_._peg_._2351

3. N-Acetyl-D-glucosamine 6-phosphate 2-epimerase, EC 5.1.3.9
   N-Acetyl-D-glucosamine 6-phosphate ⇌ N-Acetylmannosamine 6-phosphate  (cytosol)
   Genes: 272563_._8_._peg_._2356

4. CDP-3,6-dideoxy-D-glucose 2-epimerase, EC 5.1.3.10
   CDPparatose ⇌ CDPtyvelose  (cytosol)
   Genes: 272563_._8_._peg_._1085

5. N-Acetyl-D-glucosamine 1-phosphate 1,6-phosphomutase, EC 5.4.2.3
   N-Acetyl-D-glucosamine 6-phosphate ⇌ N-Acetyl-D-glucosamine1-phosphate  (cytosol)
   Genes: 272563_._8_._peg_._1282

6. UTP:N-acetyl-alpha-D-glucosamine-1-phosphate uridylyltransferase, EC 2.7.7.23
   UTP + N-Acetyl-D-glucosamine1-phosphate ⇌ PPi + UDP-N-acetylglucosamine  (cytosol)
   Genes: (272563_._8_._peg_._3683 and 272563_._8_._peg_._3683) or 272563_._8_._peg_._921

7. UDP-N-acetyl-D-glucosamine 2-epimerase, EC 3.2.1.183, 5.1.3.14
   H2O + UDP-N-acetylglucosamine → UDP + N-Acetyl-D-mannosamine  (cytosol)
   Genes: 272563_._8_._peg_._1085

8. UDP-N-acetyl-D-glucosamine 4-epimerase, EC 5.1.3.2, 5.1.3.7
   UDP-N-acetylglucosamine ⇌ UDP-N-acetyl-D-galactosamine  (cytosol)
   Genes: 272563_._8_._peg_._2839

9. UDP-N-acetyl-D-glucosamine 2-epimerase, EC 5.1.3.14
   UDP-N-acetylglucosamine ⇌ UDP-N-acetyl-D-mannosamine  (cytosol)
   Genes: 272563_._8_._peg_._1085

10. Phosphoenolpyruvate:UDP-N-acetyl-D-glucosamine 1-carboxyvinyl-transferase, EC 2.5.1.7
   UDP-N-acetylglucosamine + Phosphoenolpyruvate ⇌ Phosphate + UDP-N-acetylglucosamine enolpyruvate  (cytosol)
   Genes: 272563_._8_._peg_._139

11. UDP-N-acetylmuramate:NADP+ oxidoreductase, EC 1.1.1.158, 1.3.1.98
   NADP + UDP-MurNAc ⇌ NADPH + H+ + UDP-N-acetylglucosamine enolpyruvate  (cytosol)
   Genes: 272563_._8_._peg_._3565

12. UTP:alpha-D-xylose-1-phosphate uridylyltransferase, EC 2.7.7.11
   UTP + alpha-D-Xylose 1-phosphate ⇌ PPi + H+ + UDP-xylose  (cytosol)
   Genes: 272563_._8_._peg_._229

13. Acetyl-CoA:D-glucosamine-1-phosphate N-acetyltransferase, EC 2.3.1.157
   Acetyl-CoA + D-Glucosamine1-phosphate → CoA + H+ + N-Acetyl-D-glucosamine1-phosphate  (cytosol)
   Genes: 272563_._8_._peg_._3683 and 272563_._8_._peg_._3683

14. D-Glucosamine 1-phosphate 1,6-phosphomutase, EC 5.4.2.10
   D-Glucosamine1-phosphate ⇌ D-Glucosamine phosphate  (cytosol)
   Genes: 272563_._8_._peg_._135

15. D-glucosamine-6-phosphate aminohydrolase (ketol isomerizing), EC 3.5.99.6
   H2O + D-Glucosamine phosphate → NH3 + D-fructose-6-phosphate  (cytosol)
   Genes: 272563_._8_._peg_._1062

16. N-Acetyl-D-glucosamine-6-phosphate amidohydrolase, EC 3.5.1.25
   H2O + N-Acetyl-D-glucosamine 6-phosphate → Acetate + D-Glucosamine phosphate  (cytosol)
   Genes: CD630_10100

Subsystem: Amino sugar and nucleotide sugar metabolism